One subsystem of Path2Models BMID000000141842, a genome-scale metabolic model of Alkaliphilus metalliredigens (strain QYMF): 7 reactions and 7 genes.
The model assigns no subsystems; reactions are grouped by the KEGG pathway of their KEGG reaction, so a group may be only a fragment of its pathway. Arrows are two-way because the pipeline did not curate directions.

- H(+) + 5'-S-methyl-5'-thioadenosine + spermine(4+) ⇌ spermidine(3+) + S-adenosylmethioninaminium in the intracellular. S-adenosylmethioninamine:spermidine 3-aminopropyltransferase (EC 2.5.1.16, 2.5.1.22), encoded by Amet_2649.
- 3-oxopropanoate + L-glutamate ⇌ beta-alanine zwitterion + 2-oxoglutarate in the intracellular. beta-alanine:2-oxoglutarate aminotransferase (EC 2.6.1.19, 2.6.1.55), encoded by Amet_0510 or Amet_0697 or MetaCyc_GI5P_714_MONOMER or MetaCyc_GI5P_527_MONOMER.
- 3-oxopropanoate + L-alanine zwitterion ⇌ beta-alanine zwitterion + pyruvate in the intracellular. L-Alanine:3-oxopropanoate aminotransferase (EC 2.6.1.18), encoded by Amet_0510 or Amet_0697.
- 2 H(+) + H2O + N-carbamoyl-beta-alaninate ⇌ CO(2) + beta-alanine zwitterion + NH4(+) in the intracellular. N-Carbamoyl-beta-alanine amidohydrolase (EC 3.5.1.6), no gene assigned.
- H(+) + diphosphate(3-) + AMP + (R)-pantothenate ⇌ beta-alanine zwitterion + ATP + (R)-pantoate in the intracellular. (R)-Pantoate:beta-alanine ligase (AMP-forming) (EC 6.3.2.1), no gene assigned.
- H(+) + uracil + NADPH ⇌ NADP(+) + 5,6-dihydrouracil in the intracellular. 5,6-Dihydrouracil:NADP+ oxidoreductase (EC 1.3.1.1, 1.3.1.2), no gene assigned.
- H2O + 5,6-dihydrouracil ⇌ H(+) + N-carbamoyl-beta-alaninate in the intracellular. 5,6-Dihydrouracil amidohydrolase (EC 3.5.2.2), encoded by Amet_4584 or MetaCyc_GI5P_4721_MONOMER.

Subsystem: beta-Alanine metabolism